De Novo Triacylglycerol Biosynthesis TG(18:1(9Z)/22:1(13Z)/18:3(9Z,12Z,15Z)) (PW173096)

Organism: Rattus norvegicus
Category: Metabolic
Propagated by homology from PW023218

Summary
A triglyceride (TG, triacylglycerol, TAG, or triacylglyceride) is an ester derived from glycerol and three fatty acids. Triglycerides are the main constituents of body fat in humans and other animals, as well as vegetable fat. They are also present in the blood to enable the bidirectional transference of adipose fat and blood glucose from the liver, and are a major component of human skin oils. (Wikipedia) De novo biosynthesis of triglycerides is also known as the phosphatidic acid pathway, and it is mainly associated with the liver and adipose tissue. All membrane-localized enzymes are coloured dark green in the image. First, dihydroxyacetone phosphate (or glycerone phosphate) from glycolysis is used by the cytosolic enzyme glycerol-3-phosphate dehydrogenase [NAD(+)] to synthesize sn-glycerol 3-phosphate. Second, the mitochondrial outer membrane enzyme glycerol-3-phosphate acyltransferase esterifies an acyl-group to the sn-1 position of sn-glycerol 3-phosphate to form 1-acyl-sn-glycerol 3-phosphate (lysophosphatidic acid or LPA). The next three steps are localized to the endoplasmic reticulum membrane. The enzyme 1-acyl-sn-glycerol-3-phosphate acyltransferase converts LPA into phosphatidic acid (1,2-diacyl-sn-glycerol 3-phosphate) by esterifying an acyl-group to the sn-2 position of the glycerol backbone. Next, magnesium-dependent phosphatidate phosphatase catalyzes the conversion of phosphatidic acid into diacylglycerol. Last, the enzyme diacylglycerol O-acyltransferase synthesizes triacylglycerol from diacylglycerol and a fatty acyl-CoA.

Reactions among these elements
1. Dihydroxyacetone phosphate + NADH => Glycerol 3-phosphate + NAD; catalyst: Glycerol-3-phosphate dehydrogenase [NAD(+)], cytoplasmic
2. Oleoyl-CoA + Glycerol 3-phosphate => Coenzyme A + LysoPA(18:1(9Z)/0:0); catalyst: Glycerol-3-phosphate acyltransferase (Gpat2), glycerol-3-phosphate acyltransferase
3. LysoPA(18:1(9Z)/0:0) + Erucoyl-CoA => Coenzyme A + PA(18:1(9Z)/22:1(13Z)); catalyst: 1-Acyl-sn-glycerol-3-phosphate acyltransferase
4. PA(18:1(9Z)/22:1(13Z)) + Water => DG(18:1(9Z)/22:1(13Z)/0:0) + Phosphate; catalyst: Phosphatidate phosphatase
5. DG(18:1(9Z)/22:1(13Z)/0:0) + α-Linolenoyl-CoA => TG(18:1(9Z)/22:1(13Z)/18:3(9Z,12Z,15Z)) + Coenzyme A; catalyst: Diacylglycerol O-acyltransferase

Proteins
Glycerol-3-phosphate dehydrogenase [NAD(+)], cytoplasmic (Gpd1, Q5I0F4)

Metabolites
Coenzyme A; DG(18:1(9Z)/22:1(13Z)/0:0); Dihydroxyacetone phosphate; Erucoyl-CoA; Glycerol 3-phosphate; Hydrogen Ion; LysoPA(18:1(9Z)/0:0); NAD; NADH; Oleoyl-CoA; PA(18:1(9Z)/22:1(13Z)); Phosphate; TG(18:1(9Z)/22:1(13Z)/18:3(9Z,12Z,15Z)); Water; α-Linolenoyl-CoA